RA7 (SystemsBioinformatics/pub-data): L-arginine biosynthesis III (via N-acetyl-L-citrulline)
Organism: Pseudomonas putida KT2440
5 reactions and 8 genes.

1. N-acetylornithine aminotransferase;acetylornithine transaminase (ACETYLORNTRANSAM-RXN), EC 2.6.1.11
   2-oxoglutarate + N-acetyl-L-ornithine ⇌ N-acetyl-L-glutamate 5-semialdehyde + L-glutamate  (system)
   Genes: PP_0372 or PP_4108 or PP_4481

2. acetylglutamate synthase;L-glutamate N-acetyltransferase;N-acetylglutamate synthase (N-ACETYLTRANSFER-RXN), EC 2.3.1.1
   acetyl-CoA + L-glutamate ⇌ N-acetyl-L-glutamate + CoA + H+  (system)
   Genes: PP_5185

3. carbamoyl phosphate synthase;carbamoyl-phosphate synthetase;glutamine-dependent carbamoyl-phosphate synthase;carbamoyl-phosphate synthase (glutamine-hydrolysing);carbamoyl phosphate synthetase (CARBPSYN-RXN), EC 6.3.5.5
   2 ATP + L-glutamine + hydrogencarbonate + H2O → 2 ADP + carbamoyl phosphate + L-glutamate + 2 H+ + phosphate  (system)
   Genes: PP_4723 or PP_4724

4. argininosuccinate synthase;arginosuccinate synthetase (ARGSUCCINSYN-RXN), EC 6.3.4.5
   ATP + L-aspartate + L-citrulline → AMP + L-arginino-succinate + diphosphate + H+  (system)
   Genes: PP_1088

5. argininosuccinate lyase;argininosuccinase (ARGSUCCINLYA-RXN), EC 4.3.2.1
   L-arginino-succinate ⇌ L-arginine + fumarate  (system)
   Genes: PP_0184